Alanine and aspartate metabolism in Escherichia coli KTE225
Subsystem of AGORA2 Escherichia coli KTE225, a genome-scale metabolic model of Escherichia coli KTE225, version 2.01. It holds 13 reactions and 20 genes.

- L-alanine <-> D-alanine in the cytosol. Alanine Racemase (EC 5.1.1.1), encoded by 1181771.3.828.peg or 1181771.3.2589.peg.
- 2 D-alanine + ATP -> ADP + D-Alanyl-D-alanine + proton + hydrogenphosphate in the cytosol. D-alanine--D-alanine ligase (EC 6.3.2.4), no gene assigned.
- D-alanine + Flavin adenine dinucleotide oxidized + Water -> Flavin adenine dinucleotide reduced + Ammonium + Pyruvate in the cytosol. D-Amino acid dehydrogenase (EC 1.4.99.1), encoded by WP_001266908.1 or A17O_RS11835.
- N-acetyl-L-aspartate(2-) + Water -> Acetate + L-aspartate in the cytosol. N-Acetyl-L-Aspartate Amidohydrolase (EC 3.5.1.15), encoded by A17O_RS08800.
- L-aspartate + ATP + L-citrulline -> AMP + N(omega)-(L-Arginino)succinate + proton + Diphosphate in the cytosol. Argininosuccinate Synthase (EC 6.3.4.5), encoded by 1181771.3.4860_23.peg.
- N(omega)-(L-Arginino)succinate <-> L-arginine + Fumarate in the cytosol. Argininosuccinate Lyase (EC 4.3.2.1), encoded by 1181771.3.2484_25.peg or 1181771.3.737_26.peg.
- L-aspartate + ATP + L-glutamine + Water -> AMP + L-asparagine + L-glutamate + proton + Diphosphate in the cytosol. Asparagine Synthase (Glutamine-Hydrolysing) (EC 6.3.5.4), encoded by 1181771.3.2013_11.peg.
- L-aspartate + ATP + Ammonium <-> ADP + L-asparagine + proton + hydrogenphosphate in the cytosol. L Aspartate ammonia ligase ADP forming, encoded by A17O_RS01945.
- L-asparagine + Water -> L-aspartate + Ammonium in the cytosol. L-Asparagine Amidohydrolase / Cyanoamino Acid Metabolism / Nitrogen Metabolism Ec:3.5.1.1 Ec:3.5.1.38, encoded by 1181771.3.3222_16.peg or 1181771.3.4587_15.peg.
- L-aspartate + ATP + Ammonium -> AMP + L-asparagine + proton + Diphosphate in the cytosol. asparagine synthetase (EC 6.3.1.1), encoded by 1181771.3.529.peg.
- L-aspartate -> Fumarate + Ammonium in the cytosol. L-aspartase (EC 4.3.1.1), encoded by A17O_RS19685 or WP_000069437.1.
- 2-Oxoglutarate + L-aspartate <-> L-glutamate + Oxaloacetate in the cytosol. Aspartate Transaminase (EC 2.6.1.1), encoded by 1181771.3.2285.peg or 1181771.3.2855.peg or 1181771.3.4267.peg.
- threo-3-Hydroxy-L-aspartate <-> Ammonium + Oxaloacetate in the cytosol. threo-3-hydroxy-L-aspartate ammonia-lyase, encoded by WP_000695027.1 or A17O_RS14250.

Genes: 1181771.3.828.peg, 1181771.3.2589.peg, 1181771.3.2484_25.peg, 1181771.3.737_26.peg, 1181771.3.4860_23.peg, 1181771.3.2013_11.peg, 1181771.3.529.peg, A17O_RS01945, A17O_RS19685, WP_000069437.1, 1181771.3.2285.peg, 1181771.3.2855.peg, 1181771.3.4267.peg, WP_001266908.1, A17O_RS11835, A17O_RS08800, WP_000695027.1, A17O_RS14250, 1181771.3.3222_16.peg, 1181771.3.4587_15.peg